Propanoate metabolism in Apilactobacillus kunkeei
Subsystem of Lactobacillus kunkeei strain LAdo (Tjmoutinho/Lactobacillus), a genome-scale metabolic model of Apilactobacillus kunkeei. It holds 4 reactions and 5 genes.
The model file names no subsystems; reactions are grouped by the subsystem or pathway that their identifiers have in BiGG, VMH, KEGG or MetaCyc, so a group may be only a fragment of its pathway.

1. 3-oxopropanoate:NADP+ oxidoreductase (CoA-malonylating) (rxn00532_c), EC 1.2.1.-, 1.2.1.18, 1.2.1.75
   NADP + CoA + 3-Oxopropanoate ⇌ NADPH + H+ + Malonyl-CoA  (cytosol)
   Genes: 148814_._14_._peg_._1034

2. propanoyl-CoA:phosphate propanoyltransferase (rxn00670_c), EC 2.3.1.-, 2.3.1.222, 2.3.1.8
   Phosphate + Propionyl-CoA ⇌ CoA + Propionyl phosphate  (cytosol)
   Genes: 148814_._14_._peg_._364

3. ATP:propanoate phosphotransferase (rxn00985_c), EC 2.7.2.1, 2.7.2.15
   ATP + Propionate ⇌ ADP + Propionyl phosphate  (cytosol)
   Genes: 148814_._14_._peg_._507

4. 2-Hydroxybutyrate:NAD+ oxidoreductase (rxn00741_c), EC 1.1.1.27
   NAD + 2-Hydroxybutyrate ⇌ NADH + H+ + 2-Oxobutyrate  (cytosol)
   Genes: 148814_._14_._peg_._269 or 148814_._14_._peg_._534